One subsystem of Recon1 (opencobra/cobratoolbox), a genome-scale metabolic model of Homo sapiens: 9 reactions and 15 genes.

1. Perillyl aldehyde:NAD+ oxidoreductase, EC 1.2.1.3
   water + Nicotinamide adenine dinucleotide + perillyl aldehyde → 2 proton + Nicotinamide adenine dinucleotide - reduced + Perillic acid  (cytosol)
   Genes: (ALDH1A2) or (ALDH7A1) or (ALDH1A1) or (ALDH3A2) or (ALDH1A2) or (ALDH9A1) or (ALDH1A2)

2. Perillyl aldehyde:NAD+ oxidoreductase (m), EC 1.2.1.3
   water + Nicotinamide adenine dinucleotide + perillyl aldehyde → 2 proton + Nicotinamide adenine dinucleotide - reduced + Perillic acid  (mitochondrion)
   Genes: (ALDH4A1) or (ALDH2) or (ALDH4A1) or (ALDH1B1)

3. Cytochrome P450 2C9
   proton + dioxygen + Nicotinamide adenine dinucleotide phosphate - reduced + limonene → water + Nicotinamide adenine dinucleotide phosphate + (-)-trans-carveol  (cytosol)
   Genes: (CYP2C9) or (CYP2C19)

4. Cytochrome P450 2C9, EC 1.14.13.49
   proton + dioxygen + Nicotinamide adenine dinucleotide phosphate - reduced + limonene → water + Nicotinamide adenine dinucleotide phosphate + perillyl alcohol  (cytosol)
   Genes: (CYP2C9) or (CYP2C19)

5. Cytochrome P450 2C9
   proton + dioxygen + Nicotinamide adenine dinucleotide phosphate - reduced + (+)-alpha-pinene → water + Nicotinamide adenine dinucleotide phosphate + alpha-pinene oxide  (cytosol)
   Genes: (CYP2C9) or (CYP2C19)

6. Trans-2-Methyl-5-isopropylhexa-2,5-dienoyl-CoA hydro-lyase (x), EC 4.2.1.17
   water + trans-2-Methyl-5-isopropylhexa-2,5-dienoyl-CoA ⇌ 3-Hydroxy-2,6-dimethyl-5-methylene-heptanoyl-CoA  (peroxisome)
   Genes: (ECH1) or (EHHADH)

7. Cis-2-Methyl-5-isopropylhexa-2,5-dienoyl-CoA hydro-lyase (x), EC 4.2.1.17
   water + cis-2-Methyl-5-isopropylhexa-2,5-dienoyl-CoA ⇌ 3-Hydroxy-2,6-dimethyl-5-methylene-heptanoyl-CoA  (peroxisome)
   Genes: (ECH1) or (EHHADH)

8. Cis-2-Methyl-5-isopropylhexa-2,5-dienoyl-CoA hydro-lyase (m), EC 4.2.1.17
   water + cis-2-Methyl-5-isopropylhexa-2,5-dienoyl-CoA ⇌ 3-Hydroxy-2,6-dimethyl-5-methylene-heptanoyl-CoA  (mitochondrion)
   Genes: (HADHA) and (HADHB) or (AUH)

9. Trans-2-Methyl-5-isopropylhexa-2,5-dienoyl-CoA hydro-lyase (m), EC 4.2.1.17
   water + trans-2-Methyl-5-isopropylhexa-2,5-dienoyl-CoA ⇌ 3-Hydroxy-2,6-dimethyl-5-methylene-heptanoyl-CoA  (mitochondrion)
   Genes: (AUH) or (HADHA) and (HADHB)

Subsystem: Limonene and pinene degradation